One subsystem of SRR9275364.asm1 (Gibbons-Lab/2021_microbiome_course_data), a genome-scale metabolic model of an organism or community that the file does not name: 13 reactions and 12 genes.
The model file names no subsystems; reactions are grouped by the subsystem or pathway that their identifiers have in BiGG, VMH, KEGG or MetaCyc, so a group may be only a fragment of its pathway.

reaction | equation | compartment | EC | gene rule | PMID
Folate reductase | Folate + NADPH + H+ → 7,8-Dihydrofolate + NADP+ | cytosol | 1.5.1.3 | k141_57_133 | -
Formate-tetrahydrofolate ligase | ATP + Formate + 5,6,7,8-Tetrahydrofolate → 10-Formyltetrahydrofolate + ADP + Phosphate | cytosol | 6.3.4.3 | k141_53_58 or k141_55_3 | -
Methenyltetrahydrofolate cyclohydrolase | H2O + 5,10-Methenyltetrahydrofolate ⇌ 10-Formyltetrahydrofolate + H+ | cytosol | 1.5.1.15, 3.5.4.9 | k141_53_58 or k141_55_3 | -
Glycine Cleavage System | Glycine + NAD+ + 5,6,7,8-Tetrahydrofolate → CO2 + 5,10-Methylenetetrahydrofolate + NADH + Ammonium | cytosol | 1.4.4.2, 1.8.1.4, 2.1.2.10 | k141_13_18 or (k141_13_18 and k141_37_169) | -
Methylenetetrahydrofolate dehydrogenase (NADP) | 5,10-Methylenetetrahydrofolate + NADP+ ⇌ 5,10-Methenyltetrahydrofolate + NADPH | cytosol | 1.5.1.5 | k141_53_58 or k141_55_3 | -
Methenyltetrahydrofolate cyclohydrolase | H2O + 5,10-Methenyltetrahydrofolate → 10-Formyltetrahydrofolate + H+ | cytosol | 1.5.1.15, 3.5.4.9 | k141_53_58 | -
Tetrahydrofolate aminomethyltransferase | H2O + 5,10-Methenyltetrahydrofolate → 5-Formyltetrahydrofolate + H+ | cytosol | 2.1.2.10 | k141_37_116 | -
5 formethyltetrahydrofolate cyclo ligase | 5-Formyltetrahydrofolate + ATP → ADP + 5,10-Methenyltetrahydrofolate + Phosphate | cytosol | 6.3.3.2 | k141_57_36 | -
Methylenetetrahydrofolate dehydrogenase  NAD | 5,10-Methylenetetrahydrofolate + NAD+ → 5,10-Methenyltetrahydrofolate + NADH | cytosol | 1.5.1.15 | k141_53_58 | -
5,10-methylenetetrahydrofolate reductase (NADH) | 2 H+ + 5,10-Methylenetetrahydrofolate + NADH → 5-Methyltetrahydrofolate + NAD+ | cytosol | 1.5.1.20 | k141_53_147 | -
5 10 methylenetetrahydrofolatereductase  NADPH | 2 H+ + 5,10-Methylenetetrahydrofolate + NADPH → 5-Methyltetrahydrofolate + NADP+ | cytosol | 1.5.1.20 | k141_21_132 or k141_53_147 | -
2-amino-4-hydroxy-6-hydroxymethyldihydropteridine diphosphokinase | 2 Amino 4 hydroxy 6 hydroxymethyl 7 8 dihydropteridine + ATP → 2 Amino 4 hydroxy 6 hydroxymethyl 7 8 dihydropteridine diphosphate + AMP + H+ | cytosol | - | k141_57_144 or k141_57_146 | -
Dihydropteroate synthase | 2 Amino 4 hydroxy 6 hydroxymethyl 7 8 dihydropteridine diphosphate + 4-Aminobenzoate → Dihydropteroate + Diphosphate | cytosol | 2.5.1.15 | k141_57_145 | -

Subsystem: Folate Metabolism